A KEGG organism pathway
Organism: Vibrio sp. STUT-A11 (Prokaryotes > Bacteria > other Gammaproteobacteria > Vibrio)
Projected from a reference pathway through KEGG orthologs, so not all of it need apply to this organism.
Only part of this genome's gene assignments is listed here.

[Reactions]
- L-Methionine => S-Adenosyl-L-methionine. Orthophosphate + Diphosphate + S-Adenosyl-L-methionine <=> ATP + L-Methionine + H2O (R00177, EC 2.5.1.6). Catalysed by S-adenosylmethionine synthetase: metK_1 (VspSTUT11_03870), metK_2 (VspSTUT11_17540).
- cis-beta-D-Glucosyl-2-hydroxycinnamate => cis-2-Hydroxycinnamate. cis-beta-D-Glucosyl-2-hydroxycinnamate + H2O <=> cis-2-Hydroxycinnamate + D-Glucose (R04998, EC 3.2.1.21). Catalysed by beta-glucosidase: VspSTUT11_40170.
- 3-Dehydroshikimate => 3,5-Dehydroshikimate. 3-Dehydroshikimate + NADP+ <=> 3,5-Dehydroshikimate + NADPH + H+ (R12885, EC 1.1.1.25). Catalysed by shikimate dehydrogenase: aroE (VspSTUT11_29240).

The pathway described above: Biosynthesis of various plant secondary metabolites - Vibrio sp. STUT-A11
KEGG pathway vib00999
Class: Metabolism > Biosynthesis of other secondary metabolites
